# Cardiolipin Biosynthesis CL(8:0/19:0/19:0/i-20:0) (SMP0709659)

Organism: Rattus norvegicus
Category: Metabolite Pathway / Metabolic
Propagated by homology from SMP0245232

## Description
Cardiolipin (CL) is an important component of the inner mitochondrial membrane where it constitutes about 20% of the total lipid composition. It is essential for the optimal function of numerous enzymes that are involved in mitochondrial energy metabolism (Wikipedia). Cardiolipin biosynthesis occurs mainly in the mitochondria, but there also exists an alternative synthesis route for CDP-diacylglycerol that takes place in the endoplasmic reticulum. This second route may supplement this pathway. All membrane-localized enzymes are coloured dark green in the image. First, dihydroxyacetone phosphate (or glycerone phosphate) from glycolysis is used by the cytosolic enzyme glycerol-3-phosphate dehydrogenase [NAD(+)] to synthesize sn-glycerol 3-phosphate. Second, the mitochondrial outer membrane enzyme glycerol-3-phosphate acyltransferase esterifies an acyl-group to the sn-1 position of sn-glycerol 3-phosphate to form 1-acyl-sn-glycerol 3-phosphate (lysophosphatidic acid or LPA). Third, the enzyme 1-acyl-sn-glycerol-3-phosphate acyltransferase converts LPA into phosphatidic acid (PA or 1,2-diacyl-sn-glycerol 3-phosphate) by esterifying an acyl-group to the sn-2 position of the glycerol backbone. PA is then transferred to the inner mitochondrial membrane to continue cardiolipin synthesis. Fourth, magnesium-dependent phosphatidate cytidylyltransferase catalyzes the conversion of PA into CDP-diacylglycerol. Fifth, CDP-diacylglycerol--glycerol-3-phosphate 3-phosphatidyltransferase synthesizes phosphatidylglycerophosphate (PGP). Sixth, phosphatidylglycerophosphatase and protein-tyrosine phosphatase dephosphorylates PGP to form phosphatidylglycerol (PG). Last, cardiolipin synthase catalyzes the synthesis of cardiolipin by transferring a phosphatidyl group from a second CDP-diacylglycerol to PG. It requires a divalent metal cation cofactor.

## References
PMID 15057822, PMID 22673903, PMID 15489334, PMID 15632090